# Fluorobenzoate degradation - Acidithiobacillus ferrooxidans ATCC 23270
KEGG pathway afr00364
Organism: Acidithiobacillus ferrooxidans ATCC 23270 (Prokaryotes > Bacteria > other Pseudomonadota > Acidithiobacillus)
Projected from a reference pathway through KEGG orthologs, so not all of it need apply to this organism.
Class: Metabolism > Xenobiotics biodegradation and metabolism

## Reactions
5-Fluoromuconolactone => 2-Maleylacetate. 5-Fluoromuconolactone + H2O <=> 2-Maleylacetate + Hydrofluoric acid (R08120, EC 3.1.1.45). Catalysed by carboxymethylenebutenolidase: AFE_2210.
4-Fluoromuconolactone => 2-Maleylacetate. 4-Fluoromuconolactone + H2O <=> 2-Maleylacetate + Hydrofluoric acid (R08121, EC 3.1.1.45). Catalysed by carboxymethylenebutenolidase: AFE_2210.

## Compounds on the reference map, across all species
Catechol; 2-Maleylacetate; 2-Chlorobenzoate; 2-Fluorobenzoate; 3-Fluorobenzoate; 4-Chlorobenzoate; 4-Fluorobenzoate; 4-Fluorobenzoyl-CoA; 4-Hydroxybenzoyl-CoA; 3,5-Dibromo-4-hydroxybenzoate; Bromoxynil; 4-Chlorobenzoyl-CoA; 2,4-Dichlorobenzoate; 2,4-Dichlorobenzoyl-CoA; Fluorobenzene; 3,5-Dibromo-4-hydroxybenzamide; 2,6-Dibromophenol; 2,6-Dibromohydroquinone; 2-Bromomaleylacetate; 3-Fluorocatechol; 4-Fluorocatechol; 3-Fluoro-cis,cis-muconate; 2-Fluoro-cis,cis-muconate; 4-Fluoromuconolactone; 5-Fluoromuconolactone; 3-Fluorocyclohexadiene-cis,cis-1,2-diol-1-carboxylate; 5-Fluorocyclohexadiene-cis,cis-1,2-diol-1-carboxylate; 4-Fluorocyclohexadiene-cis,cis-1,2-diol-1-carboxylate; 6-Fluorocyclohexadiene-cis,cis-1,2-diol-1-carboxylate; 2-Fluorocyclohexadiene-cis,cis-1,2-diol-1-carboxylate; 4-Fluorocyclohexadiene-cis,cis-1,2-diol; 1-Fluorocyclohexadiene-cis,cis-1,2-diol
